Transport, Inner Membrane in an organism or community that the file does not name (part 1 of 2)
Subsystem of Strepto (27410/group-assignment-2021-Group-69420-lycopene-production-in-S.cerevisiae), a genome-scale metabolic model of an organism or community that the file does not name. It holds 204 reactions and 166 genes.
The model file names no subsystems; reactions are grouped by the subsystem or pathway that their identifiers have in BiGG, VMH, KEGG or MetaCyc, so a group may be only a fragment of its pathway.

reaction | equation | compartment | EC | gene rule | PMID
12DGR120tipp: 1,2 diacylglycerol transport via flipping (periplasm to cytoplasm, n-C12:0) | 1,2-Diacyl-sn-glycerol (didodecanoyl, n-C12:0) [periplasm] -> 1,2-Diacyl-sn-glycerol (didodecanoyl, n-C12:0) [cytosol] | several | - | - | -
12DGR140tipp: 1,2 diacylglycerol transport via flipping (periplasm to cytoplasm, n-C14:0) | 1,2-Diacyl-sn-glycerol (ditetradecanoyl, n-C14:0) [periplasm] -> 1,2-Diacyl-sn-glycerol (ditetradecanoyl, n-C14:0) [cytosol] | several | - | - | -
12DGR141tipp: 1,2 diacylglycerol transport via flipping (periplasm to cytoplasm, n-C14:1) | 1,2-Diacyl-sn-glycerol (ditetradec-7-enoyl, n-C14:1) [periplasm] -> 1,2-Diacyl-sn-glycerol (ditetradec-7-enoyl, n-C14:1) [cytosol] | several | - | - | -
12DGR160tipp: 1,2 diacylglycerol transport via flipping (periplasm to cytoplasm, n-C16:0) | 1,2-Diacyl-sn-glycerol (dihexadecanoyl, n-C16:0) [periplasm] -> 1,2-Diacyl-sn-glycerol (dihexadecanoyl, n-C16:0) [cytosol] | several | - | - | -
12DGR161tipp: 1,2 diacylglycerol transport via flipping (periplasm to cytoplasm, n-C16:1) | 1,2-Diacyl-sn-glycerol (dihexadec-9-enoyl, n-C16:1) [periplasm] -> 1,2-Diacyl-sn-glycerol (dihexadec-9-enoyl, n-C16:1) [cytosol] | several | - | - | -
12DGR180tipp: 1,2 diacylglycerol transport via flipping (periplasm to cytoplasm, n-C18:0) | 1,2-Diacyl-sn-glycerol (dioctadecanoyl, n-C18:0) [periplasm] -> 1,2-Diacyl-sn-glycerol (dioctadecanoyl, n-C18:0) [cytosol] | several | - | - | -
12DGR181tipp: 1,2 diacylglycerol transport via flipping (periplasm to cytoplasm, n-C18:1) | 1,2-Diacyl-sn-glycerol (dioctadec-11-enoyl, n-C18:1) [periplasm] -> 1,2-Diacyl-sn-glycerol (dioctadec-11-enoyl, n-C18:1) [cytosol] | several | - | - | -
2AGPE120tipp: 2-Acyl-sn-glycero-3-phosphoethanolamine (n-C12:0) transporter via facilitated diffusion (periplasm) | 2-Acyl-sn-glycero-3-phosphoethanolamine (n-C12:0) [periplasm] -> 2-Acyl-sn-glycero-3-phosphoethanolamine (n-C12:0) [cytosol] | several | - | - | -
2AGPE140tipp: 2-Acyl-sn-glycero-3-phosphoethanolamine (n-C14:0) transporter via facilitated diffusion (periplasm) | 2-Acyl-sn-glycero-3-phosphoethanolamine (n-C14:0) [periplasm] -> 2-Acyl-sn-glycero-3-phosphoethanolamine (n-C14:0) [cytosol] | several | - | - | -
2AGPE141tipp: 2-Acyl-sn-glycero-3-phosphoethanolamine (n-C14:1) transporter via facilitated diffusion (periplasm) | 2-Acyl-sn-glycero-3-phosphoethanolamine (n-C14:1) [periplasm] -> 2-Acyl-sn-glycero-3-phosphoethanolamine (n-C14:1) [cytosol] | several | - | - | -
2AGPE160tipp: 2-Acyl-sn-glycero-3-phosphoethanolamine (n-C16:0) transporter via facilitated diffusion (periplasm) | 2-Acyl-sn-glycero-3-phosphoethanolamine (n-C16:0) [periplasm] -> 2-Acyl-sn-glycero-3-phosphoethanolamine (n-C16:0) [cytosol] | several | - | - | -
2AGPE161tipp: 2-Acyl-sn-glycero-3-phosphoethanolamine (n-C16:1) transporter via facilitated diffusion (periplasm) | 2-Acyl-sn-glycero-3-phosphoethanolamine (n-C16:1) [periplasm] -> 2-Acyl-sn-glycero-3-phosphoethanolamine (n-C16:1) [cytosol] | several | - | - | -
2AGPE180tipp: 2-Acyl-sn-glycero-3-phosphoethanolamine (n-C18:0) transporter via facilitated diffusion (periplasm) | 2-Acyl-sn-glycero-3-phosphoethanolamine (n-C18:0) [periplasm] -> 2-Acyl-sn-glycero-3-phosphoethanolamine (n-C18:0) [cytosol] | several | - | - | -
2AGPE181tipp: 2-Acyl-sn-glycero-3-phosphoethanolamine (n-C18:1) transporter via facilitated diffusion (periplasm) | 2-Acyl-sn-glycero-3-phosphoethanolamine (n-C18:1) [periplasm] -> 2-Acyl-sn-glycero-3-phosphoethanolamine (n-C18:1) [cytosol] | several | - | - | -
2DHGLCNkt_tpp: 2DHGLCNkt tpp | H+ [periplasm] + 2-Dehydro-D-gluconate [periplasm] -> H+ [cytosol] + 2-Dehydro-D-gluconate [cytosol] | several | - | - | -
3MBt2pp: H+/Isovalerate symport (periplasm) | H+ [periplasm] + 3-Methylbutanoic acid [periplasm] -> H+ [cytosol] + 3-Methylbutanoic acid [cytosol] | several | - | WP_011027655.1 | -
3MBt4pp: Na+/Isovalerate symport (periplasm) | Sodium [periplasm] + 3-Methylbutanoic acid [periplasm] -> Sodium [cytosol] + 3-Methylbutanoic acid [cytosol] | several | - | WP_011027655.1 | -
4HBALDt2pp: 4-hydroxybenzoaldehyde transport in via proton symport  (periplasm) | H+ [periplasm] + 4-Hydroxybenzaldehyde [periplasm] -> H+ [cytosol] + 4-Hydroxybenzaldehyde [cytosol] | several | - | - | -
4HOXPACt2pp: 4 hydroxyphenylacetate transport in via proton symport periplasm | H+ [periplasm] + 4-Hydroxyphenylacetate [periplasm] -> H+ [cytosol] + 4-Hydroxyphenylacetate [cytosol] | several | - | WP_003972171.1 or WP_003978280.1 or WP_011028416.1 | -
ACGAptspp: N-Acetyl-D-glucosamine transport via PEP:Pyr PTS  (periplasm) | Phosphoenolpyruvate [cytosol] + N-Acetyl-D-glucosamine [periplasm] -> N-Acetyl-D-glucosamine 6-phosphate [cytosol] + Pyruvate [cytosol] | several | - | WP_003977435.1 or WP_011028656.1 or (WP_003977434.1 and WP_011028656.1) or (WP_003977434.1 and WP_011028657.1) | -
PYRt2rpp: Pyruvate reversible transport via proton symport (periplasm) | H+ [periplasm] + Pyruvate [periplasm] <-> H+ [cytosol] + Pyruvate [cytosol] | several | - | WP_011027655.1 | -
ACSERtpp: O-Acetyl-L-serine export via facilitated transport | O-Acetyl-L-serine [cytosol] -> O-Acetyl-L-serine [periplasm] | several | - | WP_003976044.1 | -
ACt2rpp: Acetate reversible transport via proton symport (periplasm) | Acetate [periplasm] + H+ [periplasm] <-> Acetate [cytosol] + H+ [cytosol] | several | - | WP_011027655.1 | -
ACt4pp: Na+/Acetate symport (periplasm) | Acetate [periplasm] + Sodium [periplasm] <-> Acetate [cytosol] + Sodium [cytosol] | several | - | WP_011027655.1 | -
ADEt2rpp: Adenine transport via proton symport (reversible) (periplasm) | Adenine [periplasm] + H+ [periplasm] <-> Adenine [cytosol] + H+ [cytosol] | several | - | WP_011029586.1 | -
ADNt2pp: Adenosine transport in via proton symport (periplasm) | Adenosine [periplasm] + H+ [periplasm] <-> Adenosine [cytosol] + H+ [cytosol] | several | - | - | -
AKGt2rpp: 2-oxoglutarate reversible transport via symport (periplasm) | 2-Oxoglutarate [periplasm] + H+ [periplasm] <-> 2-Oxoglutarate [cytosol] + H+ [cytosol] | several | - | WP_161270331.1 | -
ALAabcpp: L-alanine transport via ABC system (periplasm) | ATP [cytosol] + H2O [cytosol] + L-Alanine [periplasm] -> ADP [cytosol] + L-Alanine [cytosol] + H+ [cytosol] + Phosphate [cytosol] | several | - | WP_003977024.1 or (WP_003976806.1 and WP_011027307.1 and WP_011031487.1) or (WP_003976806.1 and WP_011027307.1 and WP_011028093.1 and WP_011031487.1) | -
ALAALAabcpp: D-alanyl-D-alanine (DalaDala) transport via ABC system (periplasm) | ATP [cytosol] + H2O [cytosol] + D-Alanyl-D-alanine [periplasm] -> ADP [cytosol] + D-Alanyl-D-alanine [cytosol] + H+ [cytosol] + Phosphate [cytosol] | several | - | (WP_011030405.1 and WP_016325733.1 and WP_030864335.1) or (WP_011030930.1 and WP_030864335.1 and WP_134112172.1) or (WP_011031396.1 and WP_016325733.1 and WP_030864335.1) or (WP_011031396.1 and WP_030864335.1 and WP_134112172.1) or (WP_016325733.1 and WP_030864335.1 and WP_134112172.1) or (WP_003972807.1 and WP_011031396.1 and WP_016325733.1 and WP_030864335.1) or (WP_003972807.1 and WP_011031396.1 and WP_016325733.1 and WP_161270311.1) or (WP_011030066.1 and WP_011030067.1 and WP_011030408.1 and WP_030864335.1) or (WP_011030930.1 and WP_011031396.1 and WP_030864335.1 and WP_134112172.1) or (WP_011031396.1 and WP_016325733.1 and WP_030864335.1 and WP_134112172.1) or (WP_003973859.1 and WP_011030066.1 and WP_011030067.1 and WP_011030408.1 and WP_030864335.1) or (WP_011030066.1 and WP_011030067.1 and WP_011030408.1 and WP_030864335.1 and WP_134112172.1) | -
ALAt2pp: L-alanine transport in via proton symport (periplasm) | L-Alanine [periplasm] + H+ [periplasm] -> L-Alanine [cytosol] + H+ [cytosol] | several | - | WP_011028661.1 | -
ALLTNt2rpp: Allantoin transport in via proton symport (periplasm) | Allantoin [periplasm] + H+ [periplasm] <-> Allantoin [cytosol] + H+ [cytosol] | several | - | WP_003971645.1 | -
ASCBptspp: L-ascorbate transport via PEP:Pyr PTS (periplasm) | Phosphoenolpyruvate [cytosol] + L-Ascorbate [periplasm] -> L-ascorbate-6-phosphate [cytosol] + Pyruvate [cytosol] | several | - | (WP_003977434.1 and WP_011026875.1) or (WP_003977434.1 and WP_011026876.1) or (WP_003977434.1 and WP_011026875.1 and WP_011026876.1) | -
ASNt2rpp: L-asparagine reversible transport via proton symport (periplasm) | L-Asparagine [periplasm] + H+ [periplasm] <-> L-Asparagine [cytosol] + H+ [cytosol] | several | - | WP_011031143.1 | -
ASO3t4pp: Arsenite transporter via sodium antiport (periplasm) | Arsenite [cytosol] + Sodium [periplasm] -> Sodium [cytosol] + Arsenite [periplasm] | several | - | WP_011029172.1 | -
ASO3t8pp: Arsenite efflux via ATP hydrolysis (periplasm) | Arsenite [cytosol] + ATP [cytosol] + H2O [cytosol] -> ADP [cytosol] + H+ [cytosol] + Phosphate [cytosol] + Arsenite [periplasm] | several | 3.6.3.16 | WP_161270397.1 | -
ASPabcpp: L-aspartate transport via ABC system (periplasm) | ATP [cytosol] + H2O [cytosol] + L-Aspartate [periplasm] -> ADP [cytosol] + L-Aspartate [cytosol] + H+ [cytosol] + Phosphate [cytosol] | several | 3.6.3.21 | WP_003973246.1 or (WP_003973246.1 and WP_003973248.1) or (WP_003973246.1 and WP_011030446.1) or (WP_003973248.1 and WP_011030446.1 and WP_161270293.1) | -
ASPt2pp: L-aspartate transport in via proton symport (periplasm) | L-Aspartate [periplasm] + H+ [periplasm] -> L-Aspartate [cytosol] + H+ [cytosol] | several | - | WP_003974451.1 | -
BALAt2pp: Beta-alanine transport in via proton symport (periplasm) | Beta-Alanine [periplasm] + H+ [periplasm] -> Beta-Alanine [cytosol] + H+ [cytosol] | several | - | WP_011028661.1 | -
BUTSO3abcpp: Butanesulfonate transport via ABC system (periplasm) | ATP [cytosol] + H2O [cytosol] + Butanesulfonate [periplasm] -> ADP [cytosol] + Butanesulfonate [cytosol] + H+ [cytosol] + Phosphate [cytosol] | several | - | WP_003971601.1 or WP_003976982.1 or WP_011028266.1 or (WP_011030651.1 and WP_161270403.1) or (WP_003972825.1 and WP_011030651.1 and WP_011030652.1) | -
BUTt2rpp: Butyrate transport via proton symport, reversible (periplasm) | Butyrate (n-C4:0) [periplasm] + H+ [periplasm] <-> Butyrate (n-C4:0) [cytosol] + H+ [cytosol] | several | - | WP_011027655.1 | -
BUTt4pp: Butyrate transport via sodium symport (periplasm) | Butyrate (n-C4:0) [periplasm] + Sodium [periplasm] -> Butyrate (n-C4:0) [cytosol] + Sodium [cytosol] | several | - | WP_011027655.1 | -
BZt1pp: Benzoate transport in via proton symport (periplasm) | H+ [periplasm] + Benzoate [periplasm] -> H+ [cytosol] + Benzoate [cytosol] | several | - | WP_011031662.1 | -
CA2abcpp: Calcium transport via ABC system (periplasm) | ATP [cytosol] + H2O [cytosol] + Calcium [periplasm] -> ADP [cytosol] + Calcium [cytosol] + H+ [cytosol] + Phosphate [cytosol] | several | 3.6.3.8 | WP_011029584.1 | -
CD2t4pp: Cadmium (Cd+2) transport out via proton antiport (periplasm) | Cadmium [cytosol] + H+ [periplasm] + Potassium [periplasm] -> H+ [cytosol] + Potassium [cytosol] + Cadmium [periplasm] | several | - | WP_003976652.1 or WP_011027713.1 or (WP_003976652.1 and WP_011027713.1) | -
CELBpts: Cellobiose transport via PEPPyr PTS | Phosphoenolpyruvate [cytosol] + Cellobiose [extracellular space] -> Pyruvate [cytosol] + 6pgg c [cytosol] | several | - | WP_003977434.1 | -
CGLYabcpp: L-Cysteinylglycine (Cys-Gly) transport via ABC system (periplasm) | ATP [cytosol] + H2O [cytosol] + Cys-Gly [periplasm] -> ADP [cytosol] + Cys-Gly [cytosol] + H+ [cytosol] + Phosphate [cytosol] | several | - | (WP_011030066.1 and WP_011030067.1 and WP_011030408.1 and WP_030864335.1) or (WP_003973859.1 and WP_011030066.1 and WP_011030067.1 and WP_011030408.1 and WP_030864335.1) or (WP_011030066.1 and WP_011030067.1 and WP_011030408.1 and WP_030864335.1 and WP_134112172.1) | -
CHLabcpp: Choline transport via ABC system (periplasm) | ATP [cytosol] + H2O [cytosol] + Choline [periplasm] -> ADP [cytosol] + Choline [cytosol] + H+ [cytosol] + Phosphate [cytosol] | several | - | WP_003973614.1 or (WP_003975879.1 and WP_011028669.1) | -
CO2tpp: CO2 transporter via diffusion (periplasm) | CO2 [periplasm] <-> CO2 [cytosol] | several | - | none (spontaneous) | -
COBALTt4pp: Cobalt transport out via proton antiporter (periplasm) | Co2+ [cytosol] + H+ [periplasm] + Potassium [periplasm] -> H+ [cytosol] + Potassium [cytosol] + Co2+ [periplasm] | several | - | WP_003976652.1 or WP_011027713.1 or (WP_003976652.1 and WP_011027713.1) | -
CRNabcpp: L-carnitine transport via ABC system (periplasm) | ATP [cytosol] + H2O [cytosol] + L-Carnitine [periplasm] -> ADP [cytosol] + L-Carnitine [cytosol] + H+ [cytosol] + Phosphate [cytosol] | several | - | WP_011027888.1 or (WP_003975879.1 and WP_011028669.1) or (WP_003977205.1 and WP_011027888.1) | -
CRNt2rpp: L-carnitine outward transport (H+ antiport) | L-Carnitine [periplasm] + H+ [periplasm] <-> L-Carnitine [cytosol] + H+ [cytosol] | several | - | WP_011028291.1 | -
CRNDabcpp: D-carnitine transport via ABC system (periplasm) | ATP [cytosol] + H2O [cytosol] + D-Carnitine [periplasm] -> ADP [cytosol] + D-Carnitine [cytosol] + H+ [cytosol] + Phosphate [cytosol] | several | - | WP_011027888.1 or (WP_003977205.1 and WP_011027888.1) | -
CRNDt2rpp: D-carnitine outward transport (H+ antiport) | D-Carnitine [periplasm] + H+ [periplasm] <-> D-Carnitine [cytosol] + H+ [cytosol] | several | - | WP_011028291.1 | -
CRO4abcpp: Chromate transport via ABC system (periplasm) | ATP [cytosol] + H2O [cytosol] + Chromate [periplasm] -> ADP [cytosol] + H+ [cytosol] + Phosphate [cytosol] + Chromate [cytosol] | several | - | WP_011030362.1 | -
CTBTabcpp: Crotonobetaine transport via ABC system (periplasm) | ATP [cytosol] + H2O [cytosol] + Crotonobetaine [periplasm] -> ADP [cytosol] + Crotonobetaine [cytosol] + H+ [cytosol] + Phosphate [cytosol] | several | - | WP_011027888.1 or (WP_003977205.1 and WP_011027888.1) | -
CTBTt2rpp: Cronobetaine outward transport (H+ antiport) | Crotonobetaine [periplasm] + H+ [periplasm] <-> Crotonobetaine [cytosol] + H+ [cytosol] | several | - | WP_011028291.1 | -
CUabcpp: Copper transport via ABC system (periplasm) | ATP [cytosol] + H2O [cytosol] + Cu2+ [periplasm] -> ADP [cytosol] + Cu2+ [cytosol] + H+ [cytosol] + Phosphate [cytosol] | several | 3.6.3.4 | WP_011026895.1 or (WP_003978391.1 and WP_011027145.1 and WP_011029465.1) | -
CYTDt2pp: Cytidine transport in via proton symport (periplasm) | Cytidine [periplasm] + H+ [periplasm] <-> Cytidine [cytosol] + H+ [cytosol] | several | - | - | -
DALAt2pp: D-alanine transport in via proton symport (periplasm) | D-Alanine [periplasm] + H+ [periplasm] -> D-Alanine [cytosol] + H+ [cytosol] | several | - | WP_011028661.1 | -
D_LACt2pp: D-lactate transport via proton symport (periplasm) | H+ [periplasm] + D-Lactate [periplasm] <-> H+ [cytosol] + D-Lactate [cytosol] | several | - | WP_011028722.1 | -
DSERt2pp: D-serine transport in via proton symport (periplasm) | H+ [periplasm] + D-Serine [periplasm] -> H+ [cytosol] + D-Serine [cytosol] | several | - | WP_011028661.1 | -
ETHSO3abcpp: Ethanesulfonate transport via ABC system (periplasm) | ATP [cytosol] + H2O [cytosol] + Ethanesulfonate [periplasm] -> ADP [cytosol] + Ethanesulfonate [cytosol] + H+ [cytosol] + Phosphate [cytosol] | several | - | WP_003976982.1 or WP_011028266.1 or (WP_003971601.1 and WP_011030863.1) or (WP_011030651.1 and WP_161270403.1) or (WP_003972825.1 and WP_011030651.1 and WP_011030652.1) | -
ETOHtrpp: Ethanol reversible transport via diffusion (periplasm) | Ethanol [periplasm] <-> Ethanol [cytosol] | several | - | none (spontaneous) | -
FE3Gabcpp: Iron (III) transport via ABC system (GTP) (periplasm) | GTP [cytosol] + H2O [cytosol] + Fe3+ [periplasm] -> Fe3+ [cytosol] + GDP [cytosol] + H+ [cytosol] + Phosphate [cytosol] | several | - | WP_003976206.1 | -
FEENTER2tpp: Enterochelin transport2 via ABC system periplasm | ATP [cytosol] + Enterochelin [cytosol] + H2O [cytosol] -> ADP [cytosol] + H+ [cytosol] + Phosphate [cytosol] + Enterochelin [periplasm] | several | - | WP_011028569.1 | -
FEENTERtpp: Enterochelin transport (secretion) | Enterochelin [cytosol] + H+ [periplasm] -> H+ [cytosol] + Enterochelin [periplasm] | several | - | WP_011028234.1 | -
FRUpts2pp: Fructose transport via PEP:Pyr PTS (f6p generating) (periplasm) | Phosphoenolpyruvate [cytosol] + D-Fructose [periplasm] -> D-Fructose 6-phosphate [cytosol] + Pyruvate [cytosol] | several | - | WP_003977434.1 | -
FRUptspp: D-fructose transport via PEP:Pyr PTS (periplasm) | Phosphoenolpyruvate [cytosol] + D-Fructose [periplasm] -> D-Fructose 1-phosphate [cytosol] + Pyruvate [cytosol] | several | - | WP_003977434.1 or (WP_003977434.1 and WP_011028822.1) | -
G3PCabcpp: Sn-glycerol-3-phosphocholine transport via ABC system (periplasm) | ATP [cytosol] + H2O [cytosol] + Sn-Glycero-3-phosphocholine [periplasm] -> ADP [cytosol] + Sn-Glycero-3-phosphocholine [cytosol] + H+ [cytosol] + Phosphate [cytosol] | several | - | (WP_003977908.1 and WP_011028590.1) or (WP_003977118.1 and WP_003977908.1 and WP_011028590.1) or (WP_003977118.1 and WP_011028590.1 and WP_011029556.1) or (WP_003977118.1 and WP_011029556.1 and WP_011030592.1) or (WP_003971587.1 and WP_003977118.1 and WP_003977908.1 and WP_011028590.1) or (WP_003971587.1 and WP_011028490.1 and WP_011030533.1 and WP_011031035.1) | -
G3PEabcpp: Sn-glycerol-3-phosphoethanolamine transport via ABC system (periplasm) | ATP [cytosol] + H2O [cytosol] + Sn-Glycero-3-phosphoethanolamine [periplasm] -> ADP [cytosol] + Sn-Glycero-3-phosphoethanolamine [cytosol] + H+ [cytosol] + Phosphate [cytosol] | several | - | (WP_003977908.1 and WP_011028590.1) or (WP_003977118.1 and WP_003977908.1 and WP_011028590.1) or (WP_003977118.1 and WP_011028590.1 and WP_011029556.1) or (WP_003977118.1 and WP_011029556.1 and WP_011030592.1) or (WP_003971587.1 and WP_003977118.1 and WP_003977908.1 and WP_011028590.1) or (WP_003971587.1 and WP_011028490.1 and WP_011030533.1 and WP_011031035.1) | -
G3PGabcpp: Sn-glycerol-3-phosphoglycerol transport via ABC system (periplasm) | ATP [cytosol] + H2O [cytosol] + Glycerophosphoglycerol [periplasm] -> ADP [cytosol] + Glycerophosphoglycerol [cytosol] + H+ [cytosol] + Phosphate [cytosol] | several | - | (WP_003977908.1 and WP_011028590.1) or (WP_003977118.1 and WP_003977908.1 and WP_011028590.1) or (WP_003977118.1 and WP_011028590.1 and WP_011029556.1) or (WP_003977118.1 and WP_011029556.1 and WP_011030592.1) or (WP_003971587.1 and WP_003977118.1 and WP_003977908.1 and WP_011028590.1) or (WP_003971587.1 and WP_011028490.1 and WP_011030533.1 and WP_011031035.1) | -
G3PIabcpp: Sn-glycerol-3-phosphoethanolamine transport via ABC system (periplasm) | ATP [cytosol] + H2O [cytosol] + Sn-Glycero-3-phospho-1-inositol [periplasm] -> ADP [cytosol] + Sn-Glycero-3-phospho-1-inositol [cytosol] + H+ [cytosol] + Phosphate [cytosol] | several | - | (WP_003977908.1 and WP_011028590.1) or (WP_003977118.1 and WP_003977908.1 and WP_011028590.1) or (WP_003977118.1 and WP_011028590.1 and WP_011029556.1) or (WP_003977118.1 and WP_011029556.1 and WP_011030592.1) or (WP_003971587.1 and WP_003977118.1 and WP_003977908.1 and WP_011028590.1) or (WP_003971587.1 and WP_011028490.1 and WP_011030533.1 and WP_011031035.1) | -
G3PSabcpp: Sn-glycerol-3-phosphoserine transport via ABC system (periplasm) | ATP [cytosol] + H2O [cytosol] + Glycerophosphoserine [periplasm] -> ADP [cytosol] + Glycerophosphoserine [cytosol] + H+ [cytosol] + Phosphate [cytosol] | several | - | (WP_003977908.1 and WP_011028590.1) or (WP_003977118.1 and WP_003977908.1 and WP_011028590.1) or (WP_003977118.1 and WP_011028590.1 and WP_011029556.1) or (WP_003977118.1 and WP_011029556.1 and WP_011030592.1) or (WP_003971587.1 and WP_003977118.1 and WP_003977908.1 and WP_011028590.1) or (WP_003971587.1 and WP_011028490.1 and WP_011030533.1 and WP_011031035.1) | -
GALabcpp: D-galactose transport via ABC system (periplasm) | ATP [cytosol] + H2O [cytosol] + D-Galactose [periplasm] -> ADP [cytosol] + D-Galactose [cytosol] + H+ [cytosol] + Phosphate [cytosol] | several | 3.6.3.17 | WP_003972412.1 or WP_003978050.1 or WP_011029927.1 or (WP_003972412.1 and WP_011029927.1) or (WP_003972912.1 and WP_011029927.1) or (WP_003974086.1 and WP_003978050.1) or (WP_003974086.1 and WP_161270370.1) or (WP_003978050.1 and WP_011030774.1) | -
GALt2pp: D-galactose transport in via proton symport (periplasm) | D-Galactose [periplasm] + H+ [periplasm] -> D-Galactose [cytosol] + H+ [cytosol] | several | - | WP_030870095.1 | -
GALURt2rpp: D-galacturonate transport via proton symport, reversible (periplasm) | D-Galacturonate [periplasm] + H+ [periplasm] <-> D-Galacturonate [cytosol] + H+ [cytosol] | several | - | WP_011027955.1 | -
GLCabcpp: D-glucose transport via ABC system (periplasm) | ATP [cytosol] + H2O [cytosol] + D-Glucose [periplasm] -> ADP [cytosol] + D-Glucose [cytosol] + H+ [cytosol] + Phosphate [cytosol] | several | 3.6.3.17 | WP_003978050.1 or (WP_003971975.1 and WP_011028774.1) or (WP_003974086.1 and WP_003978050.1) or (WP_003974086.1 and WP_161270370.1) or (WP_003978050.1 and WP_011030774.1) | -
GLCNt2rpp: D-gluconate transport via proton symport, reversible (periplasm) | D-Gluconate [periplasm] + H+ [periplasm] <-> D-Gluconate [cytosol] + H+ [cytosol] | several | - | WP_003977145.1 or WP_011029989.1 | -
GLCptspp: D-glucose transport via PEP:Pyr PTS (periplasm) | Phosphoenolpyruvate [cytosol] + D-Glucose [periplasm] -> D-Glucose 6-phosphate [cytosol] + Pyruvate [cytosol] | several | - | WP_003977434.1 or WP_011028656.1 or (WP_003977434.1 and WP_011027113.1) or (WP_003977434.1 and WP_011028656.1) | -
GLCt2pp: D-glucose transport in via proton symport (periplasm) | D-Glucose [periplasm] + H+ [periplasm] -> D-Glucose [cytosol] + H+ [cytosol] | several | - | WP_003971990.1 or WP_030870095.1 | -
GLCURt2rpp: D-glucuronate transport via proton symport, reversible (periplasm) | D-Glucuronate [periplasm] + H+ [periplasm] <-> D-Glucuronate [cytosol] + H+ [cytosol] | several | - | WP_011027955.1 | -
GLNabcpp: L-glutamine transport via ABC system (periplasm) | ATP [cytosol] + H2O [cytosol] + L-Glutamine [periplasm] -> ADP [cytosol] + L-Glutamine [cytosol] + H+ [cytosol] + Phosphate [cytosol] | several | 3.6.3.21 | WP_003977024.1 or WP_173668826.1 or (WP_003973710.1 and WP_173668826.1) or (WP_003973711.1 and WP_173668826.1) or (WP_003973710.1 and WP_003975970.1 and WP_173668826.1) | -
GLUabcpp: L-glutamate transport via ABC system (periplasm) | ATP [cytosol] + H2O [cytosol] + L-Glutamate [periplasm] -> ADP [cytosol] + L-Glutamate [cytosol] + H+ [cytosol] + Phosphate [cytosol] | several | 3.6.3.21 | WP_003973246.1 or (WP_003973246.1 and WP_003973248.1) or (WP_003973246.1 and WP_011030446.1) or (WP_003973248.1 and WP_011030446.1 and WP_161270293.1) | -
GLUABUTt7pp: 4-aminobutyrate/glutamate antiport (periplasm) | 4-Aminobutanoate [cytosol] + L-Glutamate [periplasm] <-> L-Glutamate [cytosol] + 4-Aminobutanoate [periplasm] | several | - | - | -
ABUTt2pp: 4-aminobutyrate transport in via proton symport (periplasm) | 4-Aminobutanoate [periplasm] + H+ [periplasm] -> 4-Aminobutanoate [cytosol] + H+ [cytosol] | several | - | WP_016326216.1 | -
GLUt2rpp: L-glutamate transport via proton symport, reversible (periplasm) | L-Glutamate [periplasm] + H+ [periplasm] <-> L-Glutamate [cytosol] + H+ [cytosol] | several | - | WP_003974451.1 | -
GLYBabcpp: Glycine betaine transport via ABC system (periplasm) | ATP [cytosol] + H2O [cytosol] + Glycine betaine [periplasm] -> ADP [cytosol] + Glycine betaine [cytosol] + H+ [cytosol] + Phosphate [cytosol] | several | - | WP_003973614.1 or WP_011028123.1 or WP_011029895.1 or (WP_003975879.1 and WP_011028669.1) | -
GLYBt2pp: Glycine betaine transport via proton symport (periplasm) | Glycine betaine [periplasm] + H+ [periplasm] -> Glycine betaine [cytosol] + H+ [cytosol] | several | - | WP_011028291.1 | -
GLYC3Pabcpp: Sn-Glycerol 3-phosphate transport via ABC system (periplasm) | ATP [cytosol] + H2O [cytosol] + Glycerol 3-phosphate [periplasm] -> ADP [cytosol] + Glycerol 3-phosphate [cytosol] + H+ [cytosol] + Phosphate [cytosol] | several | 3.6.3.20 | (WP_003977908.1 and WP_011028590.1) or (WP_003977118.1 and WP_003977908.1 and WP_011028590.1) or (WP_003977118.1 and WP_011028590.1 and WP_011029556.1) or (WP_003977118.1 and WP_011029556.1 and WP_011030592.1) or (WP_003971587.1 and WP_003977118.1 and WP_003977908.1 and WP_011028590.1) or (WP_003971587.1 and WP_011028490.1 and WP_011030533.1 and WP_011031035.1) | -
GLYCLTt2rpp: Glycolate transport via proton symport, reversible (periplasm) | Glycolate [periplasm] + H+ [periplasm] <-> Glycolate [cytosol] + H+ [cytosol] | several | - | WP_011028722.1 | -
GLYCtpp: Glycerol transport via channel (periplasm) | Glycerol [cytosol] <-> Glycerol [periplasm] | several | - | WP_173668747.1 (can also be spontaneous) | -
GLYt2pp: Glycine transport in via proton symport (periplasm) | Glycine [periplasm] + H+ [periplasm] -> Glycine [cytosol] + H+ [cytosol] | several | - | WP_011028661.1 | -
GSNt2pp: Guanosine transport in via proton symport (periplasm) | Guanosine [periplasm] + H+ [periplasm] -> Guanosine [cytosol] + H+ [cytosol] | several | - | - | -
GUAt2pp: Guanine transport in via proton symport (periplasm) | Guanine [periplasm] + H+ [periplasm] -> Guanine [cytosol] + H+ [cytosol] | several | - | WP_011030709.1 | -
H2Otpp: H2O transport via diffusion (periplasm) | H2O [periplasm] <-> H2O [cytosol] | several | - | none (spontaneous) | -
H2tpp: Hydrogen transport diffusion (periplasm) | H2 [periplasm] <-> H2 [cytosol] | several | - | none (spontaneous) | -
HEXt2rpp: Hexanoate transport via proton symport, reversible (periplasm) | H+ [periplasm] + Hexanoate (n-C6:0) [periplasm] <-> H+ [cytosol] + Hexanoate (n-C6:0) [cytosol] | several | - | - | -
HISabcpp: L-histidine transport via ABC system (periplasm) | ATP [cytosol] + H2O [cytosol] + L-Histidine [periplasm] -> ADP [cytosol] + H+ [cytosol] + L-Histidine [cytosol] + Phosphate [cytosol] | several | 3.6.3.21 | WP_003977024.1 or WP_173668826.1 or (WP_003973246.1 and WP_011030446.1) or (WP_003973711.1 and WP_173668826.1) | -
HKtpp: H+/K+ gastric/non-gastric P-ATPase and ABC ATPase (periplasm) | ATP [cytosol] + H2O [cytosol] + Potassium [periplasm] -> ADP [cytosol] + Potassium [cytosol] + Phosphate [cytosol] + H+ [periplasm] | several | 3.6.3.12 | WP_011029186.1 and WP_011029188.1 | -
HXANt2pp: Hypoxanthine transport in via proton symport (periplasm) | H+ [periplasm] + Hypoxanthine [periplasm] -> H+ [cytosol] + Hypoxanthine [cytosol] | several | - | WP_011030709.1 | -
ICITt_kt: ICITt kt | H+ [periplasm] + Isocitrate [periplasm] <-> H+ [cytosol] + Isocitrate [cytosol] | several | - | WP_011027933.1 | -
ILEabcpp: L-isoleucine transport via ABC system (periplasm) | ATP [cytosol] + H2O [cytosol] + L-Isoleucine [periplasm] -> ADP [cytosol] + H+ [cytosol] + L-Isoleucine [cytosol] + Phosphate [cytosol] | several | - | (WP_003973246.1 and WP_011030446.1) or (WP_003976806.1 and WP_011027307.1 and WP_011031487.1) or (WP_003976806.1 and WP_011027308.1 and WP_011031487.1) or (WP_003976809.1 and WP_011028093.1 and WP_011028094.1) or (WP_003976806.1 and WP_011027307.1 and WP_011028093.1 and WP_011031487.1) or (WP_003976806.1 and WP_003976809.1 and WP_011028093.1 and WP_011028094.1 and WP_011031487.1) or (WP_003976806.1 and WP_011028095.1 and WP_011031488.1 and WP_011031490.1 and WP_161270381.1) | -
INOSTt4pp: Na+/myo-inositol symporter (periplasm) | Myo-Inositol [periplasm] + Sodium [periplasm] -> Myo-Inositol [cytosol] + Sodium [cytosol] | several | - | WP_003975674.1 | -
INSt2pp: Inosine transport in via proton symport (periplasm) | H+ [periplasm] + Inosine [periplasm] <-> H+ [cytosol] + Inosine [cytosol] | several | - | - | -
ISETACabcpp: Isethionate transport via ABC system (periplasm) | ATP [cytosol] + H2O [cytosol] + Isethionic acid [periplasm] -> ADP [cytosol] + H+ [cytosol] + Isethionic acid [cytosol] + Phosphate [cytosol] | several | - | WP_003971601.1 or WP_003976982.1 or WP_011028266.1 or (WP_003971601.1 and WP_011030863.1) or (WP_011030651.1 and WP_161270403.1) or (WP_003972825.1 and WP_011030651.1 and WP_011030652.1) | -
LCTSt3ipp: Lactose transport via proton aniport (periplasm) | Lactose [cytosol] + H+ [periplasm] -> H+ [cytosol] + Lactose [periplasm] | several | - | WP_011026832.1 | -